1496.2358.PATRIC.KEGGprot.bhi (csbl/cdifficile_diet_interactions): D-Arginine and D-ornithine metabolism
Organism: an organism or community that the file does not name
4 reactions and 4 genes.
The model file names no subsystems; reactions are grouped by the subsystem or pathway that their identifiers have in BiGG, VMH, KEGG or MetaCyc, so a group may be only a fragment of its pathway.
Identifiers like cdf:CD630_04480 are KEGG genes, often of other species, which seem to stand in for this genome's matching genes.

1. Ornithine Racemase, EC 5.1.1.10, 5.1.1.12, 5.1.1.9
   Ornithine ⇌ D-Ornithine  (cytosol)
   Genes: cdf:CD630_04480

2. D-Ornithine 4,5-aminomutase, EC 5.4.3.5
   D-Ornithine ⇌ 2,4-Diaminopentanoate  (cytosol)
   Genes: cdf:CD630_04460 or cdf:CD630_04450

3. D-Threo-2,4-Diaminopentanoate:Nadp+ Oxidoreductase(Deaminating), EC 1.4.1.12
   H2O + NADP + 2,4-Diaminopentanoate ⇌ 2-Amino-4-oxopentanoate + NADPH + NH3 + H+  (cytosol)
   Genes: cdf:CD630_04420

4. D-threo-2,4-diaminopentanoate:NAD+ oxidoreductase (deaminating), EC 1.4.1.12
   H2O + NAD + 2,4-Diaminopentanoate ⇌ NADH + NH3 + H+ + 2-Amino-4-oxopentanoate  (cytosol)
   Genes: cdf:CD630_04420